Glycerolipid metabolism in Haemophilus parainfluenzae (metagenomic species pangenome msp_0881)
Subsystem of Gut microbiome atlas model msp_0881, a genome-scale metabolic model of Haemophilus parainfluenzae (metagenomic species pangenome msp_0881). It holds 13 reactions.
The model file names no subsystems; reactions are grouped by the subsystem or pathway that their identifiers have in BiGG, VMH, KEGG or MetaCyc, so a group may be only a fragment of its pathway.

1. Glycerol:NAD+ oxidoreductase, EC 1.1.1.1, 1.1.1.2, 1.1.1.21, 1.1.1.72
   NADH + H+ + D-Glyceraldehyde → NAD + Glycerol  (cytosol)

2. ATP:glycerol 3-phosphotransferase, EC 2.7.1.30
   ATP + Glycerol → ADP + Glycerol-3-phosphate  (cytosol)

3. acyl-CoA:sn-glycerol-3-phosphate 1-O-acyltransferase, EC 2.3.1.15
   Glycerol-3-phosphate + Acyl-CoA → CoA + 1-Acyl-sn-glycerol 3-phosphate  (cytosol)

4. 1-acylglycerol-3-phosphate O-acyltransferase, EC 2.3.1.51
   1-Acyl-sn-glycerol 3-phosphate + Acyl-CoA → CoA + 1,2-diacyl-sn-glycerol 3-phosphate  (cytosol)

5. Glycerol:NADP+ oxidoreductase, EC 1.1.1.1, 1.1.1.2, 1.1.1.21, 1.1.1.72
   NADPH + H+ + D-Glyceraldehyde → NADP + Glycerol  (cytosol)

6. D-Glyceraldehyde:NAD+ oxidoreductase, EC 1.2.1.3
   H2O + NAD + D-Glyceraldehyde → NADH + 2 H+ + Glycerate  (cytosol)

7. propane-1,3-diol:NAD+ 1-oxidoreductase, EC 1.1.1.202
   NADH + H+ + 3-Hydroxypropanal → NAD + 1,3-Propanediol  (cytosol)

8. Digalactosyl-diacylglycerol galactohydrolase, EC 3.2.1.22
   H2O + DGDG → Galactose + MGDG  (cytosol)

9. ATP:1,2-diacylglycerol 3-phosphotransferase, EC 2.7.1.107
   ATP + 1,2-Diacyl-sn-glycerol → ADP + 1,2-diacyl-sn-glycerol 3-phosphate  (cytosol)

10. UDPglucose:1,2-diacylglycerol 3-D-glucosyltransferase, EC 2.4.1.157
   UDP-glucose + 1,2-Diacyl-sn-glycerol ⇌ UDP + Glcbeta1->3acyl2Gro  (cytosol)

11. Diglucosyl diacylglycerol synthase, EC 2.4.1.-
   UDP-glucose + Glcbeta1->3acyl2Gro ⇌ UDP + Diglucosyl-diacylglycerol  (cytosol)

12. Phosphatidylglycerol:membrane-derived-oligosaccharide-D-glucose, EC 2.7.8.20
   Phosphatidylglycerol + Diglucosyl-diacylglycerol ⇌ 1,2-Diacyl-sn-glycerol + Glycerophosphoglycoglycerolipid  (cytosol)

13. UDP-sulfoquinovose:diacylglycerol alpha-D-sulfoquinovosyltransferase, EC 2.4.1.-
   UDP-6-sulfoquinovose + 1,2-Diacyl-sn-glycerol ⇌ UDP + SQDG  (cytosol)